Pathway: Teichoic acid biosynthesis - Bacillus velezensis UCMB5036
KEGG pathway baml00552
Organism: Bacillus velezensis UCMB5036 (Prokaryotes > Bacteria > Bacilli > Bacillus)
The steps and any description are KEGG's general ones. This genome's genes are matched to them by orthology.
Class: Metabolism > Glycan biosynthesis and metabolism

[Reactions]
- di-trans,poly-cis-Undecaprenyl diphosphate => di-trans,poly-cis-Undecaprenyl phosphate. di-trans,poly-cis-Undecaprenyl diphosphate + H2O <=> di-trans,poly-cis-Undecaprenyl phosphate + Orthophosphate (R05627, EC 3.6.1.27). Catalysed by undecaprenyl-diphosphatase: uppP (BAM5036_2736); undecaprenyl-diphosphatase: bcrC (BAM5036_3300).
- UDP-N-acetyl-D-glucosamine + di-trans,poly-cis-Undecaprenyl phosphate => beta-GlcNAc-P-undecaprenol. UDP-N-acetyl-D-glucosamine + di-trans,poly-cis-Undecaprenyl phosphate <=> UDP + beta-GlcNAc-P-undecaprenol (R12808). Catalysed by lipoteichoic acid polyisoprenyl-phosphate beta-N-acetylglucosaminyltransferase: csbB (BAM5036_0778).
- beta-GlcNAc-P-undecaprenol + Polyglycerolphosphate lipoteichoic acid => (DAG)1 (Glc)2 (GlcNAc)1 (Gro)2 (*)1 (P)2. n beta-GlcNAc-P-undecaprenol + Polyglycerolphosphate lipoteichoic acid <=> n di-trans,poly-cis-Undecaprenyl phosphate + G13185 (R12811). Catalysed by lipoteichoic acid glycosylation protein: yfhO (BAM5036_0779).
- D-Alanine + (DAG)1 (Glc)2 (GlcNAc)1 (Gro)2 (*)1 (P)2 => (Ala)1 (DAG)1 (Glc)2 (GlcNAc)1 (Gro)2 (*)1 (P)2. ATP + D-Alanine + G13185 <=> AMP + Diphosphate + G13186 (R12812, EC 6.1.1.13). Catalysed by D-alanine--poly(phosphoribitol) ligase subunit 1: dltA (BAM5036_3491); membrane protein involved in D-alanine export: dltB (BAM5036_3492); D-alanine transfer protein: dltD (BAM5036_3494); D-alanine--poly(phosphoribitol) ligase subunit 2: dltC (BAM5036_3493).
- D-Alanine + (DAG)1 (Gal)2 (Glc)1 (Gro)2 (*)1 (P)2 => (Ala)1 (DAG)1 (Gal)2 (Glc)1 (Gro)2 (*)1 (P)2. ATP + D-Alanine + G13192 <=> AMP + Diphosphate + G13193 (R12904, EC 6.1.1.13). Catalysed by D-alanine--poly(phosphoribitol) ligase subunit 1: dltA; membrane protein involved in D-alanine export: dltB; D-alanine transfer protein: dltD; D-alanine--poly(phosphoribitol) ligase subunit 2: dltC.
- UDP-N-acetyl-D-glucosamine + di-trans,poly-cis-Undecaprenyl phosphate => N-Acetyl-alpha-D-glucosaminyl-diphospho-ditrans,octacis-undecaprenol. UDP-N-acetyl-D-glucosamine + di-trans,poly-cis-Undecaprenyl phosphate <=> N-Acetyl-alpha-D-glucosaminyl-diphospho-ditrans,octacis-undecaprenol + UMP (R12859, EC 2.7.8.33). Catalysed by UDP-GlcNAc:undecaprenyl-phosphate/decaprenyl-phosphate GlcNAc-1-phosphate transferase: tagO (BAM5036_3190).
- N-Acetyl-alpha-D-glucosaminyl-diphospho-ditrans,octacis-undecaprenol + UDP-N-acetyl-D-mannosamine => N-Acetyl-beta-D-mannosaminyl-(1->4)-N-acetyl-alpha-D-glucosaminyl-diphospho-ditrans,octacis-undecaprenol. UDP-N-acetyl-D-mannosamine + N-Acetyl-alpha-D-glucosaminyl-diphospho-ditrans,octacis-undecaprenol <=> N-Acetyl-beta-D-mannosaminyl-(1->4)-N-acetyl-alpha-D-glucosaminyl-diphospho-ditrans,octacis-undecaprenol + UDP (R06129, EC 2.4.1.187). Catalysed by N-acetylglucosaminyldiphosphoundecaprenol N-acetyl-beta-D-mannosaminyltransferase: tagA (BAM5036_3212).
- N-Acetyl-beta-D-mannosaminyl-(1->4)-N-acetyl-alpha-D-glucosaminyl-diphospho-ditrans,octacis-undecaprenol + CDP-glycerol => 4-O-[(2R)-1-Glycerophospho]-N-acetyl-beta-D-mannosaminyl-(1->4)-N-acetyl-alpha-D-glucosaminyl-diphospho-ditrans,octacis-undecaprenol. CDP-glycerol + N-Acetyl-beta-D-mannosaminyl-(1->4)-N-acetyl-alpha-D-glucosaminyl-diphospho-ditrans,octacis-undecaprenol <=> CMP + 4-O-[(2R)-1-Glycerophospho]-N-acetyl-beta-D-mannosaminyl-(1->4)-N-acetyl-alpha-D-glucosaminyl-diphospho-ditrans,octacis-undecaprenol (R12860, EC 2.7.8.44). Catalysed by teichoic acid glycerol-phosphate primase: tagB (BAM5036_3213).
- CDP-glycerol + 4-O-[(2R)-1-Glycerophospho]-N-acetyl-beta-D-mannosaminyl-(1->4)-N-acetyl-alpha-D-glucosaminyl-diphospho-ditrans,octacis-undecaprenol => PolyGroP-WTA. n CDP-glycerol + 4-O-[(2R)-1-Glycerophospho]-N-acetyl-beta-D-mannosaminyl-(1->4)-N-acetyl-alpha-D-glucosaminyl-diphospho-ditrans,octacis-undecaprenol <=> n CMP + PolyGroP-WTA (R12861, EC 2.7.8.12). Catalysed by CDP-glycerol glycerophosphotransferase: tagF (BAM5036_3208).
- D-Alanine + alpha-Glycosylated WTA => (Ala)1 (Glc)1 (GlcNAc)1 (Gro)2 (ManNAc)1 (*)1 (P)2 (PP-Und)1. ATP + D-Alanine + alpha-Glycosylated WTA <=> AMP + Diphosphate + G13180 (R12863, EC 6.1.1.13). Catalysed by D-alanine--poly(phosphoribitol) ligase subunit 1: dltA; membrane protein involved in D-alanine export: dltB; D-alanine transfer protein: dltD; D-alanine--poly(phosphoribitol) ligase subunit 2: dltC.
- D-Alanine + beta-Glycosylated WTA => (Ala)1 (Glc)1 (GlcNAc)1 (Gro)1 (ManNAc)1 (Rib-ol)2 (*)1 (P)3 (PP-Und)1. ATP + D-Alanine + beta-Glycosylated WTA <=> AMP + Diphosphate + G13171 (R12867, EC 6.1.1.13). Catalysed by D-alanine--poly(phosphoribitol) ligase subunit 1: dltA; membrane protein involved in D-alanine export: dltB; D-alanine transfer protein: dltD; D-alanine--poly(phosphoribitol) ligase subunit 2: dltC.
- D-Alanine + alpha-O-GlcNAcylated WTA => (Ala)1 (GlcNAc)2 (Gro)2 (ManNAc)1 (Rib-ol)1 (*)1 (P)3 (PP-Und)1. ATP + D-Alanine + alpha-O-GlcNAcylated WTA <=> AMP + Diphosphate + G13175 (R12871, EC 6.1.1.13). Catalysed by D-alanine--poly(phosphoribitol) ligase subunit 1: dltA; membrane protein involved in D-alanine export: dltB; D-alanine transfer protein: dltD; D-alanine--poly(phosphoribitol) ligase subunit 2: dltC.
- D-Alanine + beta-O-GlcNAcylated WTA => (Ala)1 (GlcNAc)2 (Gro)2 (ManNAc)1 (Rib-ol)1 (*)1 (P)3 (PP-Und)1. ATP + D-Alanine + beta-O-GlcNAcylated WTA <=> AMP + Diphosphate + G13177 (R12873, EC 6.1.1.13). Catalysed by D-alanine--poly(phosphoribitol) ligase subunit 1: dltA; membrane protein involved in D-alanine export: dltB; D-alanine transfer protein: dltD; D-alanine--poly(phosphoribitol) ligase subunit 2: dltC.
- D-Alanine + (GlcNAc)2 (Gro)2 (ManNAc)1 (Rib-ol)1 (*)1 (P)3 (PP-Und)1 => (Ala)1 (GlcNAc)2 (Gro)2 (ManNAc)1 (Rib-ol)1 (*)1 (P)3 (PP-Und)1. ATP + D-Alanine + G13178 <=> AMP + Diphosphate + G13179 (R12875, EC 6.1.1.13). Catalysed by D-alanine--poly(phosphoribitol) ligase subunit 1: dltA; membrane protein involved in D-alanine export: dltB; D-alanine transfer protein: dltD; D-alanine--poly(phosphoribitol) ligase subunit 2: dltC.
- UDP-D-glucose + 1,2-Diacyl-sn-glycerol => beta-Glc-DAG. UDP-D-glucose + 1,2-Diacyl-sn-glycerol <=> UDP + beta-Glc-DAG (R12898, EC 2.4.1.315). Catalysed by processive 1,2-diacylglycerol beta-glucosyltransferase: ugtP (BAM5036_1934).
- UDP-D-glucose + beta-Glc-DAG => Glc2-DAG. UDP-D-glucose + beta-Glc-DAG <=> UDP + Glc2-DAG (R12899, EC 2.4.1.315). Catalysed by processive 1,2-diacylglycerol beta-glucosyltransferase: ugtP.
- Phosphatidylglycerol + Glc2-DAG => GroP-Glc2DAG. Phosphatidylglycerol + Glc2-DAG <=> 1,2-Diacyl-sn-glycerol + GroP-Glc2DAG (R12900, EC 2.7.8.20). Catalysed by lipoteichoic acid synthase: ltaSA (BAM5036_0664), ltaSB (BAM5036_0703), ltaSP (BAM5036_2961).
- Phosphatidylglycerol + GroP-Glc2DAG => Polyglycerolphosphate lipoteichoic acid. n Phosphatidylglycerol + GroP-Glc2DAG <=> n 1,2-Diacyl-sn-glycerol + Polyglycerolphosphate lipoteichoic acid (R12901). Catalysed by lipoteichoic acid synthase: ltaSA, ltaSB, ltaSP.
- Phosphatidylglycerol + GroP-Gal-Glc-DAG => Polyglycerolphosphate lipoteichoic acid. n Phosphatidylglycerol + GroP-Gal-Glc-DAG <=> n 1,2-Diacyl-sn-glycerol + Polyglycerolphosphate lipoteichoic acid (R12813). Catalysed by lipoteichoic acid synthase: ltaSA, ltaSB, ltaSP.

[Other genes on the map]
- lytR (BAM5036_3203): membrane-bound transcriptional regulator [K01005; EC 2.7.8.-]
- yvhJ (BAM5036_3189): putative membrane bound transcriptional regulator [K01005; EC 2.7.8.-]
- ywtF (BAM5036_3221): putative transcriptional regulator [K01005; EC 2.7.8.-]
